A KEGG organism pathway
Organism: Aerosticca soli (Prokaryotes > Bacteria > other Gammaproteobacteria > Aerosticca)
Genes are placed on KEGG's reference pathway by orthology. The organism may not use every step.
Only part of this genome's gene assignments is listed here.

Reaction sequence 1:
1. Acetyl-[acyl-carrier protein] + Malonyl-[acyl-carrier protein] => Acetoacetyl-[acp]. Acetyl-[acyl-carrier protein] + Malonyl-[acyl-carrier protein] <=> Acetoacetyl-[acp] + CO2 + Acyl-carrier protein (R04355, EC 2.3.1.179, 2.3.1.41). Catalysed by 3-oxoacyl-[acyl-carrier-protein] synthase I: ALSL_2137; 3-oxoacyl-[acyl-carrier-protein] synthase II: ALSL_1579.
2. Acetoacetyl-[acp] => (3R)-3-Hydroxybutanoyl-[acyl-carrier protein]. (3R)-3-Hydroxybutanoyl-[acyl-carrier protein] + NADP+ <=> Acetoacetyl-[acp] + NADPH + H+ (R04533, EC 1.1.1.100). Catalysed by 3-oxoacyl-[acyl-carrier protein] reductase: ALSL_1384, ALSL_1581.
3. (3R)-3-Hydroxybutanoyl-[acyl-carrier protein] => But-2-enoyl-[acyl-carrier protein]. (3R)-3-Hydroxybutanoyl-[acyl-carrier protein] <=> But-2-enoyl-[acyl-carrier protein] + H2O (R04428, EC 4.2.1.59). Catalysed by 3-hydroxyacyl-[acyl-carrier protein] dehydratase / trans-2-decenoyl-[acyl-carrier protein] isomerase: ALSL_2138; 3-hydroxyacyl-[acyl-carrier-protein] dehydratase: ALSL_1064.
4. But-2-enoyl-[acyl-carrier protein] => Butyryl-[acp]. Butyryl-[acp] + NAD+ <=> But-2-enoyl-[acyl-carrier protein] + NADH + H+ (R04429, EC 1.3.1.9). Catalysed by enoyl-[acyl-carrier protein] reductase / trans-2-enoyl-CoA reductase (NAD+): ALSL_1666.
5. Butyryl-[acp] + Malonyl-[acyl-carrier protein] => 3-Oxohexanoyl-[acp]. Butyryl-[acp] + Malonyl-[acyl-carrier protein] <=> 3-Oxohexanoyl-[acp] + CO2 + Acyl-carrier protein (R04952, EC 2.3.1.179, 2.3.1.41). Catalysed by 3-oxoacyl-[acyl-carrier-protein] synthase I: ALSL_2137; 3-oxoacyl-[acyl-carrier-protein] synthase II: ALSL_1579.
6. 3-Oxohexanoyl-[acp] => (3R)-3-Hydroxyhexanoyl-[acyl-carrier protein]. (3R)-3-Hydroxyhexanoyl-[acyl-carrier protein] + NADP+ <=> 3-Oxohexanoyl-[acp] + NADPH + H+ (R04953, EC 1.1.1.100). Catalysed by 3-oxoacyl-[acyl-carrier protein] reductase: ALSL_1384, ALSL_1581.
7. (3R)-3-Hydroxyhexanoyl-[acyl-carrier protein] => trans-Hex-2-enoyl-[acp]. (3R)-3-Hydroxyhexanoyl-[acyl-carrier protein] <=> trans-Hex-2-enoyl-[acp] + H2O (R04954, EC 4.2.1.59). Catalysed by 3-hydroxyacyl-[acyl-carrier protein] dehydratase / trans-2-decenoyl-[acyl-carrier protein] isomerase: ALSL_2138; 3-hydroxyacyl-[acyl-carrier-protein] dehydratase: ALSL_1064.
8. trans-Hex-2-enoyl-[acp] => Hexanoyl-[acp]. Hexanoyl-[acp] + NAD+ <=> trans-Hex-2-enoyl-[acp] + NADH + H+ (R04955, EC 1.3.1.9). Catalysed by enoyl-[acyl-carrier protein] reductase / trans-2-enoyl-CoA reductase (NAD+): ALSL_1666.
9. Hexanoyl-[acp] + Malonyl-[acyl-carrier protein] => 3-Oxooctanoyl-[acp]. Hexanoyl-[acp] + Malonyl-[acyl-carrier protein] <=> 3-Oxooctanoyl-[acp] + CO2 + Acyl-carrier protein (R04957, EC 2.3.1.179, 2.3.1.41). Catalysed by 3-oxoacyl-[acyl-carrier-protein] synthase I: ALSL_2137; 3-oxoacyl-[acyl-carrier-protein] synthase II: ALSL_1579.
10. 3-Oxooctanoyl-[acp] => (3R)-3-Hydroxyoctanoyl-[acyl-carrier protein]. (3R)-3-Hydroxyoctanoyl-[acyl-carrier protein] + NADP+ <=> 3-Oxooctanoyl-[acp] + NADPH + H+ (R04536, EC 1.1.1.100). Catalysed by 3-oxoacyl-[acyl-carrier protein] reductase: ALSL_1384, ALSL_1581.
11. (3R)-3-Hydroxyoctanoyl-[acyl-carrier protein] => trans-Oct-2-enoyl-[acp]. (3R)-3-Hydroxyoctanoyl-[acyl-carrier protein] <=> trans-Oct-2-enoyl-[acp] + H2O (R04537, EC 4.2.1.59). Catalysed by 3-hydroxyacyl-[acyl-carrier protein] dehydratase / trans-2-decenoyl-[acyl-carrier protein] isomerase: ALSL_2138; 3-hydroxyacyl-[acyl-carrier-protein] dehydratase: ALSL_1064.
12. trans-Oct-2-enoyl-[acp] => Octanoyl-[acp]. Octanoyl-[acp] + NAD+ <=> trans-Oct-2-enoyl-[acp] + NADH + H+ (R04958, EC 1.3.1.9). Catalysed by enoyl-[acyl-carrier protein] reductase / trans-2-enoyl-CoA reductase (NAD+): ALSL_1666.
13. Octanoyl-[acp] + Malonyl-[acyl-carrier protein] => 3-Oxodecanoyl-[acp]. Octanoyl-[acp] + Malonyl-[acyl-carrier protein] <=> 3-Oxodecanoyl-[acp] + CO2 + Acyl-carrier protein (R04960, EC 2.3.1.179, 2.3.1.41). Catalysed by 3-oxoacyl-[acyl-carrier-protein] synthase I: ALSL_2137; 3-oxoacyl-[acyl-carrier-protein] synthase II: ALSL_1579.
14. 3-Oxodecanoyl-[acp] => (3R)-3-Hydroxydecanoyl-[acyl-carrier protein]. (3R)-3-Hydroxydecanoyl-[acyl-carrier protein] + NADP+ <=> 3-Oxodecanoyl-[acp] + NADPH (R04534, EC 1.1.1.100). Catalysed by 3-oxoacyl-[acyl-carrier protein] reductase: ALSL_1384, ALSL_1581.
15. (3R)-3-Hydroxydecanoyl-[acyl-carrier protein] => trans-Dec-2-enoyl-[acp]. (3R)-3-Hydroxydecanoyl-[acyl-carrier protein] <=> trans-Dec-2-enoyl-[acp] + H2O (R04535, EC 4.2.1.59). Catalysed by 3-hydroxyacyl-[acyl-carrier protein] dehydratase / trans-2-decenoyl-[acyl-carrier protein] isomerase: ALSL_2138; 3-hydroxyacyl-[acyl-carrier-protein] dehydratase: ALSL_1064.
16. trans-Dec-2-enoyl-[acp] => Decanoyl-[acp]. Decanoyl-[acp] + NAD+ <=> trans-Dec-2-enoyl-[acp] + NADH + H+ (R04961, EC 1.3.1.9). Catalysed by enoyl-[acyl-carrier protein] reductase / trans-2-enoyl-CoA reductase (NAD+): ALSL_1666.
17. Decanoyl-[acp] + Malonyl-[acyl-carrier protein] => 3-Oxododecanoyl-[acp]. Decanoyl-[acp] + Malonyl-[acyl-carrier protein] <=> 3-Oxododecanoyl-[acp] + CO2 + Acyl-carrier protein (R04963, EC 2.3.1.179, 2.3.1.41). Catalysed by 3-oxoacyl-[acyl-carrier-protein] synthase I: ALSL_2137; 3-oxoacyl-[acyl-carrier-protein] synthase II: ALSL_1579.
18. 3-Oxododecanoyl-[acp] => (3R)-3-Hydroxydodecanoyl-[acyl-carrier protein]. (3R)-3-Hydroxydodecanoyl-[acyl-carrier protein] + NADP+ <=> 3-Oxododecanoyl-[acp] + NADPH + H+ (R04964, EC 1.1.1.100). Catalysed by 3-oxoacyl-[acyl-carrier protein] reductase: ALSL_1384, ALSL_1581.
19. (3R)-3-Hydroxydodecanoyl-[acyl-carrier protein] => trans-Dodec-2-enoyl-[acp]. (3R)-3-Hydroxydodecanoyl-[acyl-carrier protein] <=> trans-Dodec-2-enoyl-[acp] + H2O (R04965, EC 4.2.1.59). Catalysed by 3-hydroxyacyl-[acyl-carrier protein] dehydratase / trans-2-decenoyl-[acyl-carrier protein] isomerase: ALSL_2138; 3-hydroxyacyl-[acyl-carrier-protein] dehydratase: ALSL_1064.
20. trans-Dodec-2-enoyl-[acp] => Dodecanoyl-[acyl-carrier protein]. Dodecanoyl-[acyl-carrier protein] + NAD+ <=> trans-Dodec-2-enoyl-[acp] + NADH + H+ (R04724, EC 1.3.1.9). Catalysed by enoyl-[acyl-carrier protein] reductase / trans-2-enoyl-CoA reductase (NAD+): ALSL_1666.
21. Dodecanoyl-[acyl-carrier protein] + Malonyl-[acyl-carrier protein] => 3-Oxotetradecanoyl-[acp]. Dodecanoyl-[acyl-carrier protein] + Malonyl-[acyl-carrier protein] <=> 3-Oxotetradecanoyl-[acp] + CO2 + Acyl-carrier protein (R04726, EC 2.3.1.179, 2.3.1.41). Catalysed by 3-oxoacyl-[acyl-carrier-protein] synthase I: ALSL_2137; 3-oxoacyl-[acyl-carrier-protein] synthase II: ALSL_1579.
22. 3-Oxotetradecanoyl-[acp] => (3R)-3-Hydroxytetradecanoyl-[acyl-carrier protein]. (3R)-3-Hydroxytetradecanoyl-[acyl-carrier protein] + NADP+ <=> 3-Oxotetradecanoyl-[acp] + NADPH + H+ (R04566, EC 1.1.1.100). Catalysed by 3-oxoacyl-[acyl-carrier protein] reductase: ALSL_1384, ALSL_1581.
23. (3R)-3-Hydroxytetradecanoyl-[acyl-carrier protein] => trans-Tetradec-2-enoyl-[acp]. (3R)-3-Hydroxytetradecanoyl-[acyl-carrier protein] <=> trans-Tetradec-2-enoyl-[acp] + H2O (R04568, EC 4.2.1.59). Catalysed by 3-hydroxyacyl-[acyl-carrier protein] dehydratase / trans-2-decenoyl-[acyl-carrier protein] isomerase: ALSL_2138; 3-hydroxyacyl-[acyl-carrier-protein] dehydratase: ALSL_1064.
24. trans-Tetradec-2-enoyl-[acp] => Tetradecanoyl-[acp]. Tetradecanoyl-[acp] + NAD+ <=> trans-Tetradec-2-enoyl-[acp] + NADH + H+ (R04966, EC 1.3.1.9). Catalysed by enoyl-[acyl-carrier protein] reductase / trans-2-enoyl-CoA reductase (NAD+): ALSL_1666.
25. Tetradecanoyl-[acp] + Malonyl-[acyl-carrier protein] => 3-Oxohexadecanoyl-[acp]. Tetradecanoyl-[acp] + Malonyl-[acyl-carrier protein] <=> 3-Oxohexadecanoyl-[acp] + CO2 + Acyl-carrier protein (R04968, EC 2.3.1.179, 2.3.1.41). Catalysed by 3-oxoacyl-[acyl-carrier-protein] synthase I: ALSL_2137; 3-oxoacyl-[acyl-carrier-protein] synthase II: ALSL_1579.
26. 3-Oxohexadecanoyl-[acp] => (3R)-3-Hydroxypalmitoyl-[acyl-carrier protein]. (3R)-3-Hydroxypalmitoyl-[acyl-carrier protein] + NADP+ <=> 3-Oxohexadecanoyl-[acp] + NADPH + H+ (R04543, EC 1.1.1.100). Catalysed by 3-oxoacyl-[acyl-carrier protein] reductase: ALSL_1384, ALSL_1581.
27. (3R)-3-Hydroxypalmitoyl-[acyl-carrier protein] => trans-Hexadec-2-enoyl-[acp]. (3R)-3-Hydroxypalmitoyl-[acyl-carrier protein] <=> trans-Hexadec-2-enoyl-[acp] + H2O (R04544, EC 4.2.1.59). Catalysed by 3-hydroxyacyl-[acyl-carrier protein] dehydratase / trans-2-decenoyl-[acyl-carrier protein] isomerase: ALSL_2138; 3-hydroxyacyl-[acyl-carrier-protein] dehydratase: ALSL_1064.
28. trans-Hexadec-2-enoyl-[acp] => Hexadecanoyl-[acp]. Hexadecanoyl-[acp] + NAD+ <=> trans-Hexadec-2-enoyl-[acp] + NADH + H+ (R04969, EC 1.3.1.9). Catalysed by enoyl-[acyl-carrier protein] reductase / trans-2-enoyl-CoA reductase (NAD+): ALSL_1666.

Reaction sequence 2:
1. Palmitoyl-CoA => trans-Hexadec-2-enoyl-CoA. Palmitoyl-CoA + FAD <=> trans-Hexadec-2-enoyl-CoA + FADH2 (R01279, EC 1.3.99.-). Catalysed by acyl-CoA dehydrogenase: ALSL_0237.
2. trans-Hexadec-2-enoyl-CoA <=> (S)-3-Hydroxyhexadecanoyl-CoA. (S)-3-Hydroxyhexadecanoyl-CoA <=> trans-Hexadec-2-enoyl-CoA + H2O (R04738, EC 4.2.1.17). Catalysed by 3-hydroxyacyl-CoA dehydrogenase / enoyl-CoA hydratase / 3-hydroxybutyryl-CoA epimerase: ALSL_1954.
3. (S)-3-Hydroxyhexadecanoyl-CoA <=> 3-Oxopalmitoyl-CoA. (S)-3-Hydroxyhexadecanoyl-CoA + NAD+ <=> 3-Oxopalmitoyl-CoA + NADH + H+ (R04737, EC 1.1.1.35). Catalysed by 3-hydroxyacyl-CoA dehydrogenase / enoyl-CoA hydratase / 3-hydroxybutyryl-CoA epimerase: ALSL_1954; 3-hydroxyacyl-CoA dehydrogenase: ALSL_1532.
4. 3-Oxopalmitoyl-CoA <=> Tetradecanoyl-CoA + Acetyl-CoA. Tetradecanoyl-CoA + Acetyl-CoA <=> CoA + 3-Oxopalmitoyl-CoA (R03991, EC 2.3.1.16). Catalysed by acetyl-CoA acyltransferase: ALSL_1533.
5. Tetradecanoyl-CoA => trans-Tetradec-2-enoyl-CoA. Tetradecanoyl-CoA + FAD <=> trans-Tetradec-2-enoyl-CoA + FADH2 (R03990, EC 1.3.99.-). Catalysed by acyl-CoA dehydrogenase: ALSL_0237.
6. trans-Tetradec-2-enoyl-CoA <=> (S)-3-Hydroxytetradecanoyl-CoA. (S)-3-Hydroxytetradecanoyl-CoA <=> trans-Tetradec-2-enoyl-CoA + H2O (R04740, EC 4.2.1.17). Catalysed by 3-hydroxyacyl-CoA dehydrogenase / enoyl-CoA hydratase / 3-hydroxybutyryl-CoA epimerase: ALSL_1954.
7. (S)-3-Hydroxytetradecanoyl-CoA <=> 3-Oxotetradecanoyl-CoA. (S)-3-Hydroxytetradecanoyl-CoA + NAD+ <=> 3-Oxotetradecanoyl-CoA + NADH (R04739, EC 1.1.1.35). Catalysed by 3-hydroxyacyl-CoA dehydrogenase / enoyl-CoA hydratase / 3-hydroxybutyryl-CoA epimerase: ALSL_1954; 3-hydroxyacyl-CoA dehydrogenase: ALSL_1532.
8. 3-Oxotetradecanoyl-CoA <=> Lauroyl-CoA + Acetyl-CoA. Lauroyl-CoA + Acetyl-CoA <=> CoA + 3-Oxotetradecanoyl-CoA (R03858, EC 2.3.1.16). Catalysed by acetyl-CoA acyltransferase: ALSL_1533.
9. Lauroyl-CoA => 2-trans-Dodecenoyl-CoA. Lauroyl-CoA + FAD <=> 2-trans-Dodecenoyl-CoA + FADH2 (R03857, EC 1.3.99.-). Catalysed by acyl-CoA dehydrogenase: ALSL_0237.
10. 2-trans-Dodecenoyl-CoA <=> (S)-3-Hydroxydodecanoyl-CoA. (S)-3-Hydroxydodecanoyl-CoA <=> 2-trans-Dodecenoyl-CoA + H2O (R04170, EC 4.2.1.17). Catalysed by 3-hydroxyacyl-CoA dehydrogenase / enoyl-CoA hydratase / 3-hydroxybutyryl-CoA epimerase: ALSL_1954.
11. (S)-3-Hydroxydodecanoyl-CoA <=> 3-Oxododecanoyl-CoA. (S)-3-Hydroxydodecanoyl-CoA + NAD+ <=> 3-Oxododecanoyl-CoA + NADH + H+ (R04741, EC 1.1.1.35). Catalysed by 3-hydroxyacyl-CoA dehydrogenase / enoyl-CoA hydratase / 3-hydroxybutyryl-CoA epimerase: ALSL_1954; 3-hydroxyacyl-CoA dehydrogenase: ALSL_1532.
12. 3-Oxododecanoyl-CoA <=> Decanoyl-CoA + Acetyl-CoA. Decanoyl-CoA + Acetyl-CoA <=> CoA + 3-Oxododecanoyl-CoA (R04742, EC 2.3.1.16). Catalysed by acetyl-CoA acyltransferase: ALSL_1533.
13. Decanoyl-CoA => trans-Dec-2-enoyl-CoA. Decanoyl-CoA + FAD <=> trans-Dec-2-enoyl-CoA + FADH2 (R04754, EC 1.3.99.-). Catalysed by acyl-CoA dehydrogenase: ALSL_0237.
14. trans-Dec-2-enoyl-CoA <=> (S)-Hydroxydecanoyl-CoA. (S)-Hydroxydecanoyl-CoA <=> trans-Dec-2-enoyl-CoA + H2O (R04744, EC 4.2.1.17). Catalysed by 3-hydroxyacyl-CoA dehydrogenase / enoyl-CoA hydratase / 3-hydroxybutyryl-CoA epimerase: ALSL_1954.
15. (S)-Hydroxydecanoyl-CoA <=> 3-Oxodecanoyl-CoA. (S)-Hydroxydecanoyl-CoA + NAD+ <=> 3-Oxodecanoyl-CoA + NADH + H+ (R04743, EC 1.1.1.35). Catalysed by 3-hydroxyacyl-CoA dehydrogenase: ALSL_1532.
16. 3-Oxodecanoyl-CoA <=> Octanoyl-CoA + Acetyl-CoA. Octanoyl-CoA + Acetyl-CoA <=> CoA + 3-Oxodecanoyl-CoA (R03778, EC 2.3.1.16). Catalysed by acetyl-CoA acyltransferase: ALSL_1533.
17. Octanoyl-CoA => trans-Oct-2-enoyl-CoA. Octanoyl-CoA + FAD <=> trans-Oct-2-enoyl-CoA + FADH2 (R03777, EC 1.3.99.-). Catalysed by acyl-CoA dehydrogenase: ALSL_0237.
18. trans-Oct-2-enoyl-CoA <=> (S)-3-Hydroxyoctanoyl-CoA. (S)-3-Hydroxyoctanoyl-CoA <=> trans-Oct-2-enoyl-CoA + H2O (R04746, EC 4.2.1.17). Catalysed by 3-hydroxyacyl-CoA dehydrogenase / enoyl-CoA hydratase / 3-hydroxybutyryl-CoA epimerase: ALSL_1954.
19. (S)-3-Hydroxyoctanoyl-CoA <=> 3-Oxooctanoyl-CoA. (S)-3-Hydroxyoctanoyl-CoA + NAD+ <=> 3-Oxooctanoyl-CoA + NADH + H+ (R04745, EC 1.1.1.35). Catalysed by 3-hydroxyacyl-CoA dehydrogenase / enoyl-CoA hydratase / 3-hydroxybutyryl-CoA epimerase: ALSL_1954; 3-hydroxyacyl-CoA dehydrogenase: ALSL_1532.
20. 3-Oxooctanoyl-CoA <=> Hexanoyl-CoA + Acetyl-CoA. Hexanoyl-CoA + Acetyl-CoA <=> CoA + 3-Oxooctanoyl-CoA (R04747, EC 2.3.1.16). Catalysed by acetyl-CoA acyltransferase: ALSL_1533.
21. Hexanoyl-CoA => trans-Hex-2-enoyl-CoA. Hexanoyl-CoA + FAD <=> trans-Hex-2-enoyl-CoA + FADH2 (R04751, EC 1.3.99.-). Catalysed by acyl-CoA dehydrogenase: ALSL_0237.
22. trans-Hex-2-enoyl-CoA <=> (S)-Hydroxyhexanoyl-CoA. (S)-Hydroxyhexanoyl-CoA <=> trans-Hex-2-enoyl-CoA + H2O (R04749, EC 4.2.1.17). Catalysed by 3-hydroxyacyl-CoA dehydrogenase / enoyl-CoA hydratase / 3-hydroxybutyryl-CoA epimerase: ALSL_1954.
23. (S)-Hydroxyhexanoyl-CoA <=> 3-Oxohexanoyl-CoA. (S)-Hydroxyhexanoyl-CoA + NAD+ <=> 3-Oxohexanoyl-CoA + NADH + H+ (R04748, EC 1.1.1.35). Catalysed by 3-hydroxyacyl-CoA dehydrogenase / enoyl-CoA hydratase / 3-hydroxybutyryl-CoA epimerase: ALSL_1954; 3-hydroxyacyl-CoA dehydrogenase: ALSL_1532.
24. 3-Oxohexanoyl-CoA <=> Butanoyl-CoA + Acetyl-CoA. Acetyl-CoA + Butanoyl-CoA <=> CoA + 3-Oxohexanoyl-CoA (R01177, EC 2.3.1.16, 2.3.1.9). Catalysed by acetyl-CoA C-acetyltransferase: ALSL_0052, ALSL_1833; acetyl-CoA acyltransferase: ALSL_1533.
25. Butanoyl-CoA <=> Crotonoyl-CoA. Butanoyl-CoA + FAD <=> FADH2 + Crotonoyl-CoA (R01175, EC 1.3.99.-). Catalysed by acyl-CoA dehydrogenase: ALSL_0237.
26. Crotonoyl-CoA <=> (S)-3-Hydroxybutanoyl-CoA. (S)-3-Hydroxybutanoyl-CoA <=> Crotonoyl-CoA + H2O (R03026, EC 4.2.1.17). Catalysed by 3-hydroxyacyl-CoA dehydrogenase / enoyl-CoA hydratase / 3-hydroxybutyryl-CoA epimerase: ALSL_1954.
27. (S)-3-Hydroxybutanoyl-CoA <=> Acetoacetyl-CoA. (S)-3-Hydroxybutanoyl-CoA + NAD+ <=> Acetoacetyl-CoA + NADH + H+ (R01975, EC 1.1.1.35). Catalysed by 3-hydroxyacyl-CoA dehydrogenase / enoyl-CoA hydratase / 3-hydroxybutyryl-CoA epimerase: ALSL_1954; 3-hydroxyacyl-CoA dehydrogenase: ALSL_1532.
28. Acetoacetyl-CoA <=> Acetyl-CoA. 2 Acetyl-CoA <=> CoA + Acetoacetyl-CoA (R00238, EC 2.3.1.16, 2.3.1.9). Catalysed by acetyl-CoA C-acetyltransferase: ALSL_0052, ALSL_1833; acetyl-CoA acyltransferase: ALSL_1533.

Reaction sequence 3 (genes listed for only part of it):
1. Acetyl-CoA => Malonyl-CoA. ATP + Acetyl-CoA + HCO3- <=> ADP + Orthophosphate + Malonyl-CoA (R00742, EC 6.4.1.2). Catalysed by acetyl-CoA carboxylase, biotin carboxylase subunit: ALSL_0133; acetyl-CoA carboxylase carboxyl transferase subunit alpha: ALSL_1292; acetyl-CoA carboxylase carboxyl transferase subunit beta: ALSL_0990; acetyl-CoA carboxylase biotin carboxyl carrier protein: ALSL_0132.
2. Malonyl-CoA => Malonyl-[acyl-carrier protein]. Malonyl-CoA + Acyl-carrier protein <=> CoA + Malonyl-[acyl-carrier protein] (R01626, EC 2.3.1.39). Catalysed by [acyl-carrier-protein] S-malonyltransferase: ALSL_1582.
3. From the substrate of step 1: Acetyl-CoA => Acetyl-[acyl-carrier protein]. Reaction R01624.
4. Acetyl-[acyl-carrier protein] + Malonyl-[acyl-carrier protein] => Acetoacetyl-[acp]. Reaction R04355 (ALSL_2137, ALSL_1579), as in step 1 of reaction sequence 1.
Alternative to steps 3-4: Acetyl-CoA + Malonyl-[acyl-carrier protein] => Acetoacetyl-[acp]. Acetyl-CoA + Malonyl-[acyl-carrier protein] <=> Acetoacetyl-[acp] + CoA + CO2 (R10707, EC 2.3.1.180). Catalysed by 3-oxoacyl-[acyl-carrier-protein] synthase III: ALSL_0965.

Further reactions:
Hexadecanoic acid => Palmitoyl-CoA. ATP + Hexadecanoic acid + CoA <=> AMP + Palmitoyl-CoA + Diphosphate (R01280, EC 6.2.1.3). Catalysed by long-chain-fatty-acid---CoA ligase: ALSL_1785, ALSL_2222.
Hexadecanoyl-[acp] => 3-Oxostearoyl-[acp]. Hexadecanoyl-[acp] + Malonyl-[acyl-carrier protein] <=> 3-Oxostearoyl-[acp] + Acyl-carrier protein + CO2 (R07762, EC 2.3.1.179, 2.3.1.41). Catalysed by 3-oxoacyl-[acyl-carrier-protein] synthase I: ALSL_2137; 3-oxoacyl-[acyl-carrier-protein] synthase II: ALSL_1579.
3-Oxostearoyl-[acp] => (3R)-3-Hydroxyoctadecanoyl-[acyl-carrier protein]. 3-Oxostearoyl-[acp] + NADPH + H+ <=> (3R)-3-Hydroxyoctadecanoyl-[acyl-carrier protein] + NADP+ (R07763, EC 1.1.1.100). Catalysed by 3-oxoacyl-[acyl-carrier protein] reductase: ALSL_1384, ALSL_1581.
(3R)-3-Hydroxyoctadecanoyl-[acyl-carrier protein] => (2E)-Octadecenoyl-[acp]. (3R)-3-Hydroxyoctadecanoyl-[acyl-carrier protein] <=> (2E)-Octadecenoyl-[acp] + H2O (R07764, EC 2.3.1.-, 4.2.1.-). Catalysed by 3-hydroxyacyl-[acyl-carrier-protein] dehydratase: ALSL_1064.
Links Stearoyl-CoA and Oleoyl-CoA. Stearoyl-CoA + 2 Ferrocytochrome b5 + Oxygen + 2 H+ <=> Oleoyl-CoA + 2 Ferricytochrome b5 + 2 H2O (R02222, EC 1.14.19.1). Catalysed by stearoyl-CoA desaturase (Delta-9 desaturase): ALSL_0112.

Name of this pathway: Fatty acid metabolism - Aerosticca soli
KEGG pathway rbd01212
Class: Pathway map

Modules complete in this genome:
beta-Oxidation, acyl-CoA synthesis (M00086)
Fatty acid biosynthesis, initiation (M00082)
Fatty acid biosynthesis, elongation (M00083)
beta-Oxidation (M00087)
